Zeatin biosynthesis in Yersinia enterocolitica subsp palearctica YO527
Subsystem of AGORA2 Yersinia enterocolitica subsp palearctica YO527, a genome-scale metabolic model of Yersinia enterocolitica subsp palearctica YO527, version 2.01. It holds 3 reactions and 4 genes.

- ATP + Dimethylallyl diphosphate + proton ⇌ Isopentenyladenosine-5-triphosphate + Diphosphate in the cytosol. 2-Isopentenyl-diphosphate:ATP delta2-isopentenyltransferase, encoded by YEPO527_RS04900 or WP_005156282.1.
- O-Acetyl-L-serine + trans-Zeatin ⇌ Acetate + proton + Lupinate in the cytosol. O-Acetyl-L-serine acetate-lyase (adding N6-substituted adenine), encoded by WP_005159009.1 or WP_013649843.1.
- ADP + Dimethylallyl diphosphate + proton ⇌ Isopnetenyladenosine-5-diphosphate + Diphosphate in the cytosol. 2-Isopentenyl-diphosphate:ADP delta2-isopentenyltransferase, encoded by YEPO527_RS04900 or WP_005156282.1.

Genes: YEPO527_RS04900, WP_005156282.1, WP_005159009.1, WP_013649843.1